Pathway: Metabolic pathways - Pseudomonas qingdaonensis (part 8 of 9)
KEGG pathway pqi01100
Organism: Pseudomonas qingdaonensis (Prokaryotes > Bacteria > other Gammaproteobacteria > Pseudomonas)
Projected from a reference pathway through KEGG orthologs, so not all of it need apply to this organism.
Only part of this genome's gene assignments is listed here.

Further reactions
2-Polyprenyl-3-methyl-6-methoxy-1,4-benzoquinone <=> 2-Polyprenyl-3-methyl-5-hydroxy-6-methoxy-1,4-benzoquinone. 2-Polyprenyl-3-methyl-6-methoxy-1,4-benzoquinone + Reduced acceptor + Oxygen <=> 2-Polyprenyl-3-methyl-5-hydroxy-6-methoxy-1,4-benzoquinone + Acceptor + H2O (R08775, EC 1.14.13.-). Catalysed by 3-demethoxyubiquinol 3-hydroxylase: coq7.
Links Ubiquinol and Ubiquinone. 2 Ubiquinol + Oxygen + 4 H+ <=> 2 Ubiquinone + 2 H2O + 4 H+ (R11325, EC 7.1.1.7). Catalysed by cytochrome bd ubiquinol oxidase subunit I: KH389_03410, KH389_07075; cytochrome bd ubiquinol oxidase subunit II: cydB (KH389_03415), cydB (KH389_07070).
Links Ubiquinol and Ubiquinone. 2 Ubiquinol + Oxygen + 8 H+ <=> 2 Ubiquinone + 2 H2O + 8 H+ (R11335, EC 7.1.1.3). Catalysed by cytochrome o ubiquinol oxidase subunit II: cyoA (KH389_04340); cytochrome o ubiquinol oxidase subunit I: cyoB (KH389_04345).
Carboxynorspermidine <=> Norspermidine. Carboxynorspermidine <=> Norspermidine + CO2 (R09082, EC 4.1.1.96). Catalysed by carboxynorspermidine decarboxylase: nspC (KH389_13930).
meso-2,6-Diaminoheptanedioate <=> UDP-N-acetylmuramoyl-L-alanyl-gamma-D-glutamyl-meso-2,6-diaminopimelate. ATP + UDP-N-acetylmuramoyl-L-alanyl-D-glutamate + meso-2,6-Diaminoheptanedioate <=> ADP + Orthophosphate + UDP-N-acetylmuramoyl-L-alanyl-gamma-D-glutamyl-meso-2,6-diaminopimelate (R02788, EC 6.3.2.13). Catalysed by UDP-N-acetylmuramoyl-L-alanyl-D-glutamate--2,6-diaminopimelate ligase: KH389_22030.
UDP-N-acetylmuramoyl-L-alanyl-gamma-D-glutamyl-meso-2,6-diaminopimelate <=> UDP-N-acetylmuramoyl-L-alanyl-D-glutamyl-6-carboxy-L-lysyl-D-alanyl-D-alanine. ATP + UDP-N-acetylmuramoyl-L-alanyl-gamma-D-glutamyl-meso-2,6-diaminopimelate + D-Alanyl-D-alanine <=> ADP + Orthophosphate + UDP-N-acetylmuramoyl-L-alanyl-D-glutamyl-6-carboxy-L-lysyl-D-alanyl-D-alanine (R04617, EC 6.3.2.10). Catalysed by UDP-N-acetylmuramoyl-tripeptide--D-alanyl-D-alanine ligase: KH389_22025.
UDP-N-acetylmuramoyl-L-alanyl-D-glutamyl-6-carboxy-L-lysyl-D-alanyl-D-alanine <=> Undecaprenyl-diphospho-N-acetylmuramoyl-L-alanyl-D-glutamyl-meso-2,6-diaminopimeloyl-D-alanyl-D-alanine. UDP-N-acetylmuramoyl-L-alanyl-D-glutamyl-6-carboxy-L-lysyl-D-alanyl-D-alanine + di-trans,poly-cis-Undecaprenyl phosphate <=> UMP + Undecaprenyl-diphospho-N-acetylmuramoyl-L-alanyl-D-glutamyl-meso-2,6-diaminopimeloyl-D-alanyl-D-alanine (R05630, EC 2.7.8.13). Catalysed by phospho-N-acetylmuramoyl-pentapeptide-transferase: mraY (KH389_22020).
Undecaprenyl-diphospho-N-acetylmuramoyl-L-alanyl-D-glutamyl-meso-2,6-diaminopimeloyl-D-alanyl-D-alanine <=> Undecaprenyl-diphospho-N-acetylmuramoyl-(N-acetylglucosamine)-L-alanyl-D-glutamyl-meso-2,6-diaminopimeloyl-D-alanyl-D-alanine. Undecaprenyl-diphospho-N-acetylmuramoyl-L-alanyl-D-glutamyl-meso-2,6-diaminopimeloyl-D-alanyl-D-alanine + UDP-N-acetyl-alpha-D-glucosamine <=> Undecaprenyl-diphospho-N-acetylmuramoyl-(N-acetylglucosamine)-L-alanyl-D-glutamyl-meso-2,6-diaminopimeloyl-D-alanyl-D-alanine + UDP (R05032, EC 2.4.1.227). Catalysed by UDP-N-acetylglucosamine--N-acetylmuramyl-(pentapeptide) pyrophosphoryl-undecaprenol N-acetylglucosamine transferase: murG (KH389_22005).
UDP-glucose <=> D-Glucose 1-phosphate. UDP-glucose + H2O <=> UMP + D-Glucose 1-phosphate (R00287, EC 3.6.1.9). Catalysed by nucleoside triphosphate diphosphatase: mazG.
UDP-glucose <=> Cellulose. UDP-glucose + Cellulose <=> UDP + Cellulose (R02889, EC 2.4.1.12). Catalysed by cellulose synthase (UDP-forming): bcsA (KH389_08915).
Cellobiose <=> D-Glucose. Cellobiose + H2O <=> 2 D-Glucose (R00306, EC 3.2.1.21). Catalysed by beta-glucosidase: bglX.
Cellodextrin <=> Cellobiose. Cellodextrin + (n-2) H2O <=> (n-2) D-Glucose + Cellobiose (R02887, EC 3.2.1.21). Catalysed by beta-glucosidase: bglX.
beta-D-Glucoside <=> D-Glucose. beta-D-Glucoside + H2O <=> D-Glucose + ROH (R03527, EC 3.2.1.21). Catalysed by beta-glucosidase: bglX.
O-Succinyl-L-homoserine <=> 2-Oxobutanoate. O-Succinyl-L-homoserine + H2O <=> 2-Oxobutanoate + Succinate + Ammonia (R00999, EC 2.5.1.48). Catalysed by cystathionine gamma-synthase: KH389_07460.
O-Succinyl-L-homoserine <=> L-Homocysteine. O-Succinyl-L-homoserine + Hydrogen sulfide <=> L-Homocysteine + Succinate (R01288, EC 2.5.1.48, 2.5.1.-). Catalysed by cystathionine gamma-synthase: KH389_07460; O-succinylhomoserine sulfhydrylase: KH389_19090.
(Indol-3-yl)acetamide <=> Indole-3-acetate. (Indol-3-yl)acetamide + H2O <=> Indole-3-acetate + Ammonia (R03096, EC 3.5.1.4). Catalysed by amidase: KH389_13920.
4-Hydroxybenzoyl-CoA <=> 4-Hydroxybenzoate. 4-Hydroxybenzoyl-CoA + H2O <=> 4-Hydroxybenzoate + CoA (R01301, EC 3.1.2.23). Catalysed by 4-hydroxybenzoyl-CoA thioesterase: ybgC (KH389_06760).
Phenylacetyl-CoA <=> Phenylacetic acid. Phenylacetyl-CoA + H2O <=> Phenylacetic acid + CoA (R09840, EC 3.1.2.-). Catalysed by acyl-CoA thioesterase: paaI (KH389_15265).
3,4-Dihydroxyphenylacetaldehyde <=> 3,4-Dihydroxyphenylacetate. 3,4-Dihydroxyphenylacetaldehyde + NAD+ + H2O <=> 3,4-Dihydroxyphenylacetate + NADH + H+ (R03300, EC 1.2.1.39). Catalysed by phenylacetaldehyde dehydrogenase: KH389_15300, KH389_15925.
3-Hydroxyanthranilate <=> Cinnavalininate. 2 3-Hydroxyanthranilate + 4 Oxygen <=> Cinnavalininate + 2 Superoxide + 2 Hydrogen peroxide + 2 H+ (R02670, EC 1.11.1.21, 1.11.1.6). Catalysed by catalase: katE (KH389_00325), KH389_16795, KH389_24160; catalase-peroxidase: katG.
Nicotinate D-ribonucleotide <=> Nicotinate. Nicotinate D-ribonucleotide + Diphosphate + ADP + Orthophosphate <=> Nicotinate + 5-Phospho-alpha-D-ribose 1-diphosphate + ATP + H2O + H+ (R01724, EC 6.3.4.21). Catalysed by nicotinate phosphoribosyltransferase: pncB (KH389_02555).
Nicotinate <=> Nicotinamide. Nicotinamide + H2O <=> Nicotinate + Ammonia (R01268, EC 3.5.1.19). Catalysed by nicotinamidase/pyrazinamidase: pncA (KH389_05910).
Nicotinate D-ribonucleotide <=> Deamino-NAD+. Deamino-NAD+ + H2O <=> AMP + Nicotinate D-ribonucleotide (R03004, EC 3.6.1.22, 3.6.1.9). Catalysed by NAD+ diphosphatase: nudC (KH389_15395); nucleoside triphosphate diphosphatase: mazG.
Nicotinate D-ribonucleotide <=> Nicotinate D-ribonucleoside. Nicotinate D-ribonucleotide + H2O <=> Nicotinate D-ribonucleoside + Orthophosphate (R03346, EC 3.1.3.5). Catalysed by 5'-nucleotidase: KH389_09605; 5'/3'-nucleotidase: surE.
NAD+ <=> NADP+. ATP + NAD+ <=> ADP + NADP+ (R00104, EC 2.7.1.23). Catalysed by NAD+ kinase: KH389_18955.
NAD+ <=> NADP+. NADPH + NAD+ <=> NADP+ + NADH (R00112, EC 1.6.1.1). Catalysed by NAD(P) transhydrogenase: sthA (KH389_18480).
NAD+ <=> NADP+. NADPH + NAD+ + H+ <=> NADP+ + NADH + H+ (R13176, EC 7.1.1.1). Catalysed by proton-translocating NAD(P)+ transhydrogenase subunit alpha: KH389_00555, KH389_00560; proton-translocating NAD(P)+ transhydrogenase subunit beta: KH389_00550.
dGDP <=> dGTP. dGTP + Pyruvate <=> dGDP + Phosphoenolpyruvate (R01858, EC 2.7.1.40). Catalysed by pyruvate kinase: pyk.
dGDP <=> dGMP. ATP + dGMP <=> ADP + dGDP (R02090, EC 2.7.4.8). Catalysed by guanylate kinase: gmk.
dCDP <=> dCMP. ATP + dCMP <=> ADP + dCDP (R01665, EC 2.7.4.25). Catalysed by CMP/dCMP kinase: cmk.
4-Methyl-2-oxopentanoate <=> L-Leucine. L-Leucine + H2O + NAD+ <=> 4-Methyl-2-oxopentanoate + Ammonia + NADH + H+ (R01088, EC 1.4.1.9). Catalysed by leucine dehydrogenase: KH389_22495.
Links Enzyme N6-(lipoyl)lysine + 4-Methyl-2-oxopentanoate and [Dihydrolipoyllysine-residue (2-methylpropanoyl)transferase] S-(3-methylbutanoyl)dihydrolipoyllysine. 4-Methyl-2-oxopentanoate + Enzyme N6-(lipoyl)lysine <=> [Dihydrolipoyllysine-residue (2-methylpropanoyl)transferase] S-(3-methylbutanoyl)dihydrolipoyllysine + CO2 (R01702, EC 1.2.4.4). Catalysed by 2-oxoisovalerate dehydrogenase E1 component subunit alpha: KH389_08220; 2-oxoisovalerate dehydrogenase E1 component subunit beta: KH389_08215.
GDP-mannose <=> GDP-D-mannuronate. GDP-mannose + H2O + 2 NAD+ <=> GDP-D-mannuronate + 2 NADH + 2 H+ (R00880, EC 1.1.1.132). Catalysed by GDP-mannose 6-dehydrogenase: KH389_10480, KH389_22245.
GDP-D-mannuronate <=> (beta-D-Mannuronate)n. GDP-D-mannuronate + (beta-D-Mannuronate)n <=> (beta-D-Mannuronate)n + GDP (R08692, EC 2.4.1.33). Catalysed by mannuronan synthase: KH389_10475, alg8 (KH389_22250); mannuronan synthase: KH389_10470, KH389_22255.
(beta-D-Mannuronate)n <=> (Alginate)n (R08693, EC 5.1.3.37). Catalysed by mannuronan 5-epimerase: KH389_10430, algG (KH389_22270).
(Alginate)n <=> Oligouronide with 4-deoxy-alpha-L-erythro-hex-4-enopyranuronosyl group (R03706, EC 4.2.2.3). Catalysed by poly(beta-D-mannuronate) lyase: KH389_10435, KH389_22280.
L-Alanine <=> D-Alanine (R00401, EC 5.1.1.1). Catalysed by alanine racemase: alr (KH389_26430).
Formate <=> CO2. Formate + NAD+ <=> H+ + CO2 + NADH (R00519, EC 1.17.1.9). Catalysed by formate dehydrogenase major subunit: fdnG (KH389_15035), fdnG (KH389_24130); formate dehydrogenase iron-sulfur subunit: fdxH (KH389_15040), fdxH (KH389_24125).
L-Citrulline <=> L-Arginine. L-Arginine + H2O <=> L-Citrulline + Ammonia (R00552, EC 3.5.3.6). Catalysed by arginine deiminase: arcA (KH389_05230).
4-Guanidinobutanamide <=> 4-Guanidinobutanoate. 4-Guanidinobutanamide + H2O <=> 4-Guanidinobutanoate + Ammonia (R03180, EC 3.5.1.4). Catalysed by amidase: KH389_13920.
4-Guanidinobutanoate <=> 4-Aminobutanoate. 4-Guanidinobutanoate + H2O <=> 4-Aminobutanoate + Urea (R01990, EC 3.5.3.7). Catalysed by guanidinobutyrase: speB (KH389_07845).
4-Guanidinobutanal <=> 4-Guanidinobutanoate. 4-Guanidinobutanal + NAD+ + H2O <=> 4-Guanidinobutanoate + NADH + H+ (R03177, EC 1.2.1.54). Catalysed by 4-guanidinobutyraldehyde dehydrogenase / NAD-dependent aldehyde dehydrogenase: KH389_26480.
L-Arginine <=> 5-Guanidino-2-oxopentanoate. L-Arginine + Pyruvate <=> 5-Guanidino-2-oxopentanoate + L-Alanine (R08197, EC 2.6.1.84). Catalysed by arginine:pyruvate transaminase: KH389_11595.
Indole <=> L-Tryptophan. L-Serine + Indole <=> L-Tryptophan + H2O (R00674, EC 4.2.1.20). Catalysed by tryptophan synthase alpha chain: trpA; tryptophan synthase beta chain: trpB.
3-Dehydroshikimate <=> Shikimate. Shikimate + PQQ <=> 3-Dehydroshikimate + PQQH2 (R02415, EC 1.1.5.8). Catalysed by quinate dehydrogenase (quinone): KH389_14160, KH389_16760, KH389_25040.
3-Dehydroshikimate <=> Shikimate. Shikimate + NAD+ <=> 3-Dehydroshikimate + NADH + H+ (R06847, EC 1.1.1.24). Catalysed by quinate/shikimate dehydrogenase (NAD+): KH389_03380.
Pyridoxal phosphate <=> Pyridoxamine phosphate. Pyridoxamine phosphate + H2O + Oxygen <=> Pyridoxal phosphate + Ammonia + Hydrogen peroxide (R00277, EC 1.4.3.5). Catalysed by pyridoxamine 5'-phosphate oxidase: pdxH.
Pyridoxamine phosphate <=> Pyridoxamine. ATP + Pyridoxamine <=> ADP + Pyridoxamine phosphate (R02493, EC 2.7.1.35). Catalysed by pyridoxine kinase: pdxY.
D-Glucono-1,5-lactone <=> D-Glucose. D-Glucose + Ubiquinone <=> D-Glucono-1,5-lactone + Ubiquinol (R06620, EC 1.1.5.2). Catalysed by quinoprotein glucose dehydrogenase: KH389_21145.
D-Gluconic acid <=> 6-Phospho-D-gluconate. ATP + D-Gluconic acid <=> ADP + 6-Phospho-D-gluconate (R01737, EC 2.7.1.12). Catalysed by gluconokinase: KH389_13650.
O-Phospho-L-serine <=> L-Cysteine. O-Phospho-L-serine + Hydrogen sulfide <=> L-Cysteine + Orthophosphate (R07274, EC 2.5.1.47). Catalysed by cysteine synthase: cysK, KH389_17345.
Thiamine <=> 5-(2-Hydroxyethyl)-4-methylthiazole + 4-Amino-5-hydroxymethyl-2-methylpyrimidine. Thiamine + H2O <=> 4-Amino-5-hydroxymethyl-2-methylpyrimidine + 5-(2-Hydroxyethyl)-4-methylthiazole + H+ (R02133, EC 3.5.99.2). Catalysed by thiaminase (transcriptional activator TenA): KH389_12350, KH389_12355.
4-Amino-5-aminomethyl-2-methylpyrimidine <=> 4-Amino-5-hydroxymethyl-2-methylpyrimidine. 4-Amino-5-aminomethyl-2-methylpyrimidine + H2O <=> 4-Amino-5-hydroxymethyl-2-methylpyrimidine + Ammonia (R09993, EC 3.5.99.2). Catalysed by thiaminase (transcriptional activator TenA): KH389_12350, KH389_12355.
Tryptamine <=> Indole-3-acetaldehyde. Tryptamine + H2O + Oxygen <=> Indole-3-acetaldehyde + Ammonia + Hydrogen peroxide (R02173, EC 1.4.3.4). Catalysed by monoamine oxidase: KH389_01995.
Thymine <=> Thymidine. Thymidine + Orthophosphate <=> Thymine + 2-Deoxy-D-ribose 1-phosphate (R01570, EC 2.4.2.2). Catalysed by purine/pyrimidine-nucleoside phosphorylase: KH389_09030.
dTTP <=> dTMP. dTTP + H2O <=> dTMP + Diphosphate (R11323, EC 3.6.1.9, 3.6.1.-). Catalysed by nucleoside triphosphate diphosphatase: mazG; nucleoside triphosphate pyrophosphatase: maf.
dTMP <=> Thymine. dTMP + H2O <=> Thymine + 2-Deoxy-D-ribose 1-phosphate (R12956, EC 3.2.2.10). Catalysed by pyrimidine/purine-5'-nucleotide nucleosidase: KH389_16770.
Thymidine <=> dTMP. dTMP + H2O <=> Thymidine + Orthophosphate (R01569, EC 3.1.3.5). Catalysed by 5'-nucleotidase: KH389_09605; 5'/3'-nucleotidase: surE.
7,8-Diaminononanoate <=> 8-Amino-7-(carboxyamino)nonanoate. 7,8-Diaminononanoate + CO2 <=> 8-Amino-7-(carboxyamino)nonanoate (R12933, EC 6.3.3.3). Catalysed by dethiobiotin synthetase: bioD.
3-Hydroxypimeloyl-CoA <=> 3-Oxopimeloyl-CoA. 3-Hydroxypimeloyl-CoA + NAD+ <=> 3-Oxopimeloyl-CoA + NADH + H+ (R05305, EC 1.1.1.35). Catalysed by 3-hydroxyacyl-CoA dehydrogenase / enoyl-CoA hydratase / 3-hydroxybutyryl-CoA epimerase / enoyl-CoA isomerase: fadB.
3-Oxopimeloyl-CoA <=> Glutaryl-CoA. 3-Oxopimeloyl-CoA + CoA <=> Glutaryl-CoA + Acetyl-CoA (R05586, EC 2.3.1.16). Catalysed by acetyl-CoA acyltransferase: fadA.
Biotin <=> Biotinyl-5'-AMP. ATP + Biotin <=> Diphosphate + Biotinyl-5'-AMP (R01074, EC 6.3.4.15). Catalysed by BirA family transcriptional regulator, biotin operon repressor / biotin---[acetyl-CoA-carboxylase] ligase: birA (KH389_24400).
Biotinyl-5'-AMP <=> Holo-[carboxylase]. Biotinyl-5'-AMP + Apo-[carboxylase] <=> AMP + Holo-[carboxylase] (R05145, EC 6.3.4.15). Catalysed by BirA family transcriptional regulator, biotin operon repressor / biotin---[acetyl-CoA-carboxylase] ligase: birA.
(S)-Ureidoglycine <=> (S)-Ureidoglycolate. (S)-Ureidoglycine + H2O <=> (S)-Ureidoglycolate + Ammonia (R05554, EC 3.5.3.26). Catalysed by (S)-ureidoglycine aminohydrolase: KH389_17025.
(S)-Ureidoglycolate <=> Urea. (S)-Ureidoglycolate <=> Glyoxylate + Urea (R00776, EC 4.3.2.3). Catalysed by ureidoglycolate lyase: KH389_08785.
Urea <=> HCO3-. Urea + 2 H2O <=> HCO3- + 2 Ammonia (R13420, EC 3.5.1.5). Catalysed by urease subunit alpha: ureC (KH389_12325); urease subunit beta: KH389_12320; urease subunit gamma: KH389_12315.
HCO3- <=> CO2. HCO3- + H+ <=> CO2 + H2O (R10092, EC 4.2.1.1). Catalysed by carbonic anhydrase: KH389_00245, can (KH389_03770), KH389_14140, KH389_17715.
alpha-Maltose 1-phosphate <=> Amylose. alpha-Maltose 1-phosphate + Amylose(n) <=> Orthophosphate + Amylose(n+2) (R09994, EC 2.4.99.16). Catalysed by starch synthase (maltosyl-transferring): KH389_11825.
Starch <=> Dextrin. Starch <=> Dextrin + Maltose (R02112, EC 3.2.1.1). Catalysed by maltose alpha-D-glucosyltransferase / alpha-amylase: treS (KH389_11830).
Maltodextrin <=> Maltose. Maltodextrin + H2O <=> Maltose (R11262, EC 3.2.1.1). Catalysed by maltose alpha-D-glucosyltransferase / alpha-amylase: treS.
Maltose <=> alpha,alpha-Trehalose (R01557, EC 5.4.99.16). Catalysed by maltose alpha-D-glucosyltransferase / alpha-amylase: treS.
Maltose <=> D-Glucose. Amylose + n D-Glucose <=> n Maltose (R05196, EC 2.4.1.25). Catalysed by 4-alpha-glucanotransferase: malQ.
S-Adenosyl-L-homocysteine <=> S-Inosyl-L-homocysteine. S-Adenosyl-L-homocysteine + H2O <=> S-Inosyl-L-homocysteine + Ammonia (R00193, EC 3.5.4.28). Catalysed by 5-methylthioadenosine/S-adenosylhomocysteine deaminase: KH389_19890.
Tetrahydrobiopterin <=> 4a-Hydroxytetrahydrobiopterin. L-Phenylalanine + Tetrahydrobiopterin + Oxygen <=> L-Tyrosine + 4a-Hydroxytetrahydrobiopterin (R07211, EC 1.14.16.1). Catalysed by phenylalanine-4-hydroxylase: KH389_08025.
4a-Hydroxytetrahydrobiopterin <=> Dihydrobiopterin. 4a-Hydroxytetrahydrobiopterin <=> Dihydrobiopterin + H2O (R04734, EC 4.2.1.96). Catalysed by 4a-hydroxytetrahydrobiopterin dehydratase: KH389_08020.
Tetrahydrobiopterin <=> 7,8-Dihydrobiopterin. Tetrahydrobiopterin + NADP+ <=> 7,8-Dihydrobiopterin + NADPH + H+ (R11765, EC 1.5.1.3). Catalysed by dihydrofolate reductase: KH389_25575.
L-Ornithine <=> L-Proline. L-Ornithine <=> L-Proline + Ammonia (R00671, EC 4.3.1.12). Catalysed by ornithine cyclodeaminase: KH389_18225.
O-Acetyl-L-serine <=> S-Sulfo-L-cysteine. O-Acetyl-L-serine + Thiosulfate <=> S-Sulfo-L-cysteine + Acetate (R03132, EC 2.5.1.144). Catalysed by S-sulfo-L-cysteine synthase (O-acetyl-L-serine-dependent): cysM (KH389_20435).
Naringenin <=> Naringenin 7-O-beta-D-glucoside. Naringenin 7-O-beta-D-glucoside + H2O <=> Naringenin + beta-D-Glucose (R13081, EC 3.2.1.21). Catalysed by beta-glucosidase: bglX.
Tyramine <=> 4-Hydroxyphenylacetaldehyde. Tyramine + H2O + Oxygen <=> 4-Hydroxyphenylacetaldehyde + Ammonia + Hydrogen peroxide (R02382, EC 1.4.3.4). Catalysed by monoamine oxidase: KH389_01995.
(S)-4-Hydroxymandelonitrile <=> Dhurrin. Dhurrin + H2O <=> (S)-4-Hydroxymandelonitrile + beta-D-Glucose (R10035, EC 3.2.1.21). Catalysed by beta-glucosidase: bglX.
Reduced FMN <=> FMN. Reduced FMN + NADP+ <=> FMN + NADPH + H+ (R05706, EC 1.5.1.38). Catalysed by FMN reductase: ssuE, msuE.
Reduced FMN <=> Dimethylbenzimidazole. Reduced FMN + Oxygen <=> Dimethylbenzimidazole + D-Erythrose 4-phosphate + H2O (R09083, EC 1.13.11.79). Catalysed by 5,6-dimethylbenzimidazole synthase: bluB (KH389_20340).
Reduced FMN <=> Prenylated FMNH2. Dimethylallyl phosphate + Reduced FMN <=> Prenylated FMNH2 + Orthophosphate (R11225, EC 2.5.1.129). Catalysed by flavin prenyltransferase: ubiX.
2-Hydroxyhepta-2,4-dienedioate <=> 2,4-Dihydroxyhept-2-enedioate. 2-Hydroxyhepta-2,4-dienedioate + H2O <=> 2,4-Dihydroxyhept-2-enedioate (R06897, EC 4.2.1.-). Catalysed by 2-oxo-hept-3-ene-1,7-dioate hydratase: hpaH (KH389_12115).
2-Oxohept-3-enedioate <=> 2,4-Dihydroxyhept-2-enedioate. 2-Oxohept-3-enedioate + H2O <=> 2,4-Dihydroxyhept-2-enedioate (R04132, EC 4.2.1.-). Catalysed by 2-oxo-hept-3-ene-1,7-dioate hydratase: hpaH.
Methylamine <=> Formaldehyde. Methylamine + H2O + 2 Amicyanin <=> Formaldehyde + Ammonia + 2 Reduced amicyanin + 2 H+ (R00606, EC 1.4.9.1). Catalysed by quinohemoprotein amine dehydrogenase: peaA (KH389_12680).
Formaldehyde <=> Formate. Formaldehyde + NAD+ + H2O <=> Formate + NADH + H+ (R00604, EC 1.2.1.46). Catalysed by glutathione-independent formaldehyde dehydrogenase: fdhA (KH389_25045).
S-(Hydroxymethyl)glutathione <=> S-Formylglutathione. S-(Hydroxymethyl)glutathione + NAD+ <=> S-Formylglutathione + NADH + H+ (R06983, EC 1.1.1.284). Catalysed by S-(hydroxymethyl)glutathione dehydrogenase / alcohol dehydrogenase: KH389_06060.
S-Formylglutathione <=> Formate. S-Formylglutathione + H2O <=> Formate + Glutathione (R00527, EC 3.1.2.12). Catalysed by S-formylglutathione hydrolase: fghA (KH389_06065).
Trimethylamine <=> Trimethylamine N-oxide. Trimethylamine + NADPH + H+ + Oxygen <=> Trimethylamine N-oxide + NADP+ + H2O (R05623, EC 1.14.13.148). Catalysed by trimethylamine monooxygenase: KH389_01330.
D-Galacturonate <=> D-Galactaro-1,5-lactone. D-Galacturonate + NAD+ <=> D-Galactaro-1,5-lactone + NADH + H+ (R10841, EC 1.1.1.203). Catalysed by uronate dehydrogenase: KH389_11295.
Molybdoenzyme molybdenum cofactor <=> Guanylyl molybdenum cofactor. Molybdoenzyme molybdenum cofactor + GTP <=> Guanylyl molybdenum cofactor + Diphosphate (R11581, EC 2.7.7.77). Catalysed by molybdenum cofactor guanylyltransferase: mobA (KH389_15685).
Molybdoenzyme molybdenum cofactor <=> Cytidylyl molybdenum cofactor. Molybdoenzyme molybdenum cofactor + CTP <=> Cytidylyl molybdenum cofactor + Diphosphate (R11582, EC 2.7.7.76). Catalysed by molybdenum cofactor cytidylyltransferase: KH389_15130.
Dopamine <=> 3,4-Dihydroxyphenylacetaldehyde. Dopamine + H2O + Oxygen <=> 3,4-Dihydroxyphenylacetaldehyde + Ammonia + Hydrogen peroxide (R04300, EC 1.4.3.4). Catalysed by monoamine oxidase: KH389_01995.
3-Methoxytyramine <=> 3-Methoxy-4-hydroxyphenylacetaldehyde. 3-Methoxytyramine + H2O + Oxygen <=> 3-Methoxy-4-hydroxyphenylacetaldehyde + Hydrogen peroxide + Ammonia (R04890, EC 1.4.3.4). Catalysed by monoamine oxidase: KH389_01995.
5-Oxoproline <=> L-Glutamate. ATP + 5-Oxoproline + 2 H2O <=> ADP + Orthophosphate + L-Glutamate (R00251, EC 3.5.2.9). Catalysed by 5-oxoprolinase (ATP-hydrolysing) subunit A: KH389_07560; 5-oxoprolinase (ATP-hydrolysing) subunit B: pxpB (KH389_07565).
Propanoate <=> Propanoyl-CoA. ATP + Propanoate + CoA <=> AMP + Diphosphate + Propanoyl-CoA (R00925, EC 6.2.1.1, 6.2.1.17). Catalysed by acetyl-CoA synthetase: acs, KH389_09950; propionyl-CoA synthetase: KH389_11720, KH389_17190.
myo-Inositol 4-phosphate <=> myo-Inositol. myo-Inositol 4-phosphate + H2O <=> myo-Inositol + Orthophosphate (R01186, EC 3.1.3.25). Catalysed by myo-inositol-1(or 4)-monophosphatase: KH389_04635.
Agmatine <=> N-Carbamoylputrescine. Agmatine + H2O <=> N-Carbamoylputrescine + Ammonia (R01416, EC 3.5.3.12). Catalysed by agmatine deiminase: aguA (KH389_01275).
N-Carbamoylputrescine <=> Putrescine. N-Carbamoylputrescine + H2O <=> Putrescine + CO2 + Ammonia (R01152, EC 3.5.1.53). Catalysed by N-carbamoylputrescine amidase: aguB (KH389_01270).
4-Aminobutyraldehyde <=> 4-Aminobutanoate. 4-Aminobutyraldehyde + NAD+ + H2O <=> 4-Aminobutanoate + NADH + H+ (R02549, EC 1.2.1.19, 1.2.1.-). Catalysed by aminobutyraldehyde dehydrogenase: KH389_05465, KH389_05480, KH389_05665; 4-guanidinobutyraldehyde dehydrogenase / NAD-dependent aldehyde dehydrogenase: KH389_26480.
Putrescine <=> 4-Aminobutyraldehyde. Putrescine + Pyruvate <=> 4-Aminobutyraldehyde + L-Alanine (R08714, EC 2.6.1.113). Catalysed by putrescine---pyruvate transaminase: KH389_25780.
Carboxyspermidine <=> Spermidine. Carboxyspermidine <=> Spermidine + CO2 (R09081, EC 4.1.1.96). Catalysed by carboxynorspermidine decarboxylase: nspC.
L-Noradrenaline <=> 3,4-Dihydroxymandelaldehyde. L-Noradrenaline + H2O + Oxygen <=> 3,4-Dihydroxymandelaldehyde + Ammonia + Hydrogen peroxide (R02532, EC 1.4.3.4). Catalysed by monoamine oxidase: KH389_01995.
3,4-Dihydroxymandelaldehyde <=> L-Adrenaline. L-Adrenaline + H2O + Oxygen <=> 3,4-Dihydroxymandelaldehyde + Methylamine + Hydrogen peroxide (R02919, EC 1.4.3.4). Catalysed by monoamine oxidase: KH389_01995.
L-Metanephrine <=> 3-Methoxy-4-hydroxyphenylglycolaldehyde. L-Metanephrine + H2O + Oxygen <=> 3-Methoxy-4-hydroxyphenylglycolaldehyde + Hydrogen peroxide + Methylamine (R04894, EC 1.4.3.4). Catalysed by monoamine oxidase: KH389_01995.
3,4-Dihydroxymandelaldehyde <=> 3,4-Dihydroxyphenylethyleneglycol. 3,4-Dihydroxyphenylethyleneglycol + NAD+ <=> 3,4-Dihydroxymandelaldehyde + NADH + H+ (R04880, EC 1.1.1.1). Catalysed by S-(hydroxymethyl)glutathione dehydrogenase / alcohol dehydrogenase: KH389_06060; alcohol dehydrogenase: yiaY (KH389_13660).
L-Normetanephrine <=> 3-Methoxy-4-hydroxyphenylglycolaldehyde. L-Normetanephrine + H2O + Oxygen <=> 3-Methoxy-4-hydroxyphenylglycolaldehyde + Ammonia + Hydrogen peroxide (R04893, EC 1.4.3.4). Catalysed by monoamine oxidase: KH389_01995.
Creatinine <=> N-Methylhydantoin. Creatinine + H2O <=> N-Methylhydantoin + Ammonia (R02922, EC 3.5.4.21). Catalysed by cytosine/creatinine deaminase: KH389_14125; cytosine/creatinine deaminase: KH389_14685.
N-Methylhydantoin <=> N-Carbamoylsarcosine. ATP + N-Methylhydantoin + 2 H2O <=> ADP + Orthophosphate + N-Carbamoylsarcosine (R03187, EC 3.5.2.14). Catalysed by N-methylhydantoinase A: KH389_11280; N-methylhydantoinase B: KH389_11285.
L-Glutamate 5-semialdehyde <=> L-Glutamate. L-Glutamate 5-semialdehyde + NAD+ + H2O <=> L-Glutamate + NADH + H+ (R00245, EC 1.2.1.88). Catalysed by RHH-type transcriptional regulator, proline utilization regulon repressor / proline dehydrogenase / delta 1-pyrroline-5-carboxylate dehydrogenase: putA.
3'-Phosphoadenylyl sulfate <=> Adenylyl sulfate. 3'-Phosphoadenylyl sulfate + H2O <=> Adenylyl sulfate + Orthophosphate (R00508, EC 3.1.3.7). Catalysed by 3'(2'), 5'-bisphosphate nucleotidase: cysQ (KH389_01205).
sn-Glycerol 3-phosphate <=> Glycerone phosphate. sn-Glycerol 3-phosphate + NAD+ <=> Glycerone phosphate + NADH + H+ (R00842, EC 1.1.1.94). Catalysed by glycerol-3-phosphate dehydrogenase (NAD(P)+): KH389_09435.
sn-Glycerol 3-phosphate <=> Glycerone phosphate. sn-Glycerol 3-phosphate + NADP+ <=> Glycerone phosphate + NADPH + H+ (R00844, EC 1.1.1.94). Catalysed by glycerol-3-phosphate dehydrogenase (NAD(P)+): KH389_09435.
sn-Glycerol 3-phosphate <=> Glycerol. ATP + Glycerol <=> ADP + sn-Glycerol 3-phosphate (R00847, EC 2.7.1.30). Catalysed by glycerol kinase: glpK (KH389_21025).
sn-Glycerol 3-phosphate <=> Glycerone phosphate. sn-Glycerol 3-phosphate + FAD <=> Glycerone phosphate + FADH2 (R00848, EC 1.1.5.3). Catalysed by glycerol-3-phosphate dehydrogenase: glpD (KH389_21035).
sn-Glycerol 3-phosphate <=> 1-Acyl-sn-glycerol 3-phosphate. Acyl phosphate + sn-Glycerol 3-phosphate <=> 1-Acyl-sn-glycerol 3-phosphate + Orthophosphate (R12241, EC 2.3.1.275). Catalysed by acyl phosphate:glycerol-3-phosphate acyltransferase: plsY (KH389_24655).
1,2-Diacyl-sn-glycerol <=> Phosphatidate. ATP + 1,2-Diacyl-sn-glycerol <=> ADP + Phosphatidate (R02240, EC 2.7.1.107). Catalysed by diacylglycerol kinase (ATP): KH389_06620.
3-(Methylthio)propanoate <=> 1,2-Dihydroxy-5-(methylthio)pent-1-en-3-one. 1,2-Dihydroxy-5-(methylthio)pent-1-en-3-one + Oxygen <=> 3-(Methylthio)propanoate + Formate + CO (R07363, EC 1.13.11.53). Catalysed by 1,2-dihydroxy-3-keto-5-methylthiopentene dioxygenase: KH389_19660.
1-Aminocyclopropane-1-carboxylate <=> 2-Oxobutanoate. 1-Aminocyclopropane-1-carboxylate + H2O <=> 2-Oxobutanoate + Ammonia (R00997, EC 3.5.99.7). Catalysed by 1-aminocyclopropane-1-carboxylate deaminase: KH389_18975.
Ethanolamine <=> Acetaldehyde. Ethanolamine <=> Acetaldehyde + Ammonia (R00749, EC 4.3.1.7). Catalysed by ethanolamine ammonia-lyase large subunit: KH389_23720; ethanolamine ammonia-lyase small subunit: eutC (KH389_23725).
CDP-diacylglycerol <=> Phosphatidylglycerophosphate. CDP-diacylglycerol + sn-Glycerol 3-phosphate <=> CMP + Phosphatidylglycerophosphate (R01801, EC 2.7.8.5). Catalysed by CDP-diacylglycerol---glycerol-3-phosphate 3-phosphatidyltransferase: pgsA (KH389_10495).
Phosphatidylglycerophosphate <=> Phosphatidylglycerol. Phosphatidylglycerophosphate + H2O <=> Phosphatidylglycerol + Orthophosphate (R02029, EC 3.1.3.27). Catalysed by phosphatidylglycerophosphatase A: KH389_23985.
Cardiolipin <=> Phosphatidylglycerol. Phosphatidylglycerol + Phosphatidylethanolamine <=> Cardiolipin + Ethanolamine (R11062, EC 2.7.8.-). Catalysed by cardiolipin synthase C: KH389_26470.
D-Glucose 6-phosphate <=> D-Glucose. ATP + D-Glucose <=> ADP + D-Glucose 6-phosphate (R00299, EC 2.7.1.2). Catalysed by glucokinase: KH389_05285.
D-Glucose 6-phosphate <=> D-Fructose 6-phosphate (R00771, EC 5.3.1.9). Catalysed by glucose-6-phosphate isomerase: pgi.
Glutathione <=> Cys-Gly. Glutathione + H2O <=> Cys-Gly + L-Glutamate (R00494, EC 3.4.19.13). Catalysed by gamma-glutamyltranspeptidase / glutathione hydrolase: ggt (KH389_03315), ggt (KH389_15950).
Cys-Gly <=> Glycine + L-Cysteine. Cys-Gly + H2O <=> L-Cysteine + Glycine (R00899, EC 3.4.11.1, 3.4.11.2). Catalysed by leucyl aminopeptidase: KH389_05165; aminopeptidase N: pepN (KH389_18930).
Glutathione <=> (5-L-Glutamyl)-L-amino acid. Glutathione + L-Amino acid <=> Cys-Gly + (5-L-Glutamyl)-L-amino acid (R01262, EC 2.3.2.2). Catalysed by gamma-glutamyltranspeptidase / glutathione hydrolase: ggt.
Glutathione <=> R-S-Glutathione. RX + Glutathione <=> Halide + R-S-Glutathione (R03522, EC 2.5.1.18). Catalysed by glutathione S-transferase: KH389_14430, KH389_19410, KH389_19715, KH389_21955, KH389_26105.
R-S-Glutathione <=> R-S-Cysteinylglycine. R-S-Glutathione + H2O <=> R-S-Cysteinylglycine + L-Glutamate (R03916, EC 2.3.2.2). Catalysed by gamma-glutamyltranspeptidase / glutathione hydrolase: ggt.
R-S-Cysteinylglycine <=> S-Substituted L-cysteine. R-S-Cysteinylglycine + H2O <=> S-Substituted L-cysteine + Glycine (R04951, EC 3.4.11.1, 3.4.11.2). Catalysed by leucyl aminopeptidase: KH389_05165; aminopeptidase N: pepN.
Glutathione disulfide <=> Glutathione. 2 Glutathione + NADP+ <=> Glutathione disulfide + NADPH + H+ (R00115, EC 1.8.1.7). Catalysed by glutathione reductase (NADPH): gorA (KH389_11000), gorA (KH389_17305).
Glutathione <=> 5-Oxoproline + Cys-Gly. Glutathione <=> Cys-Gly + 5-Oxoproline (R11861, EC 4.3.2.7). Catalysed by glutathione-specific gamma-glutamylcyclotransferase: KH389_25950.
Glutathione disulfide <=> Glutathione. Hydrogen peroxide + 2 Glutathione <=> Glutathione disulfide + 2 H2O (R00274, EC 1.11.1.9). Catalysed by glutathione peroxidase: KH389_04180, KH389_19470, KH389_20285.
L-Fuculose 1-phosphate <=> Glycerone phosphate. L-Fuculose 1-phosphate <=> Glycerone phosphate + (S)-Lactaldehyde (R02262, EC 4.1.2.17). Catalysed by L-fuculose-phosphate aldolase: KH389_14915.
Nitroalkane <=> Nitrite. Ethylnitronate + Oxygen + Reduced FMN <=> Acetaldehyde + Nitrite + FMN + H2O (R00025, EC 1.13.12.16). Catalysed by nitronate monooxygenase: KH389_10965, KH389_15745, KH389_24460.
